A KEGG organism pathway
Organism: Clavelina lepadiformis (light-bulb sea squirt) (Eukaryotes > Animals > other Chordates > Tunicates)
Derived from the reference map by orthology, which does not show that the pathway is active here.
Only part of this genome's gene assignments is listed here.

Reaction sequence 1:
(1) Palmitoyl-CoA => trans-Hexadec-2-enoyl-CoA. Palmitoyl-CoA + FAD <=> trans-Hexadec-2-enoyl-CoA + FADH2 (R01279, EC 1.3.8.7, 1.3.8.8, 1.3.8.9). Catalysed by acyl-CoA dehydrogenase: 143468945; long-chain-acyl-CoA dehydrogenase: 143469564; very long chain acyl-CoA dehydrogenase: 143446328.
(2) trans-Hexadec-2-enoyl-CoA <=> (S)-3-Hydroxyhexadecanoyl-CoA. (S)-3-Hydroxyhexadecanoyl-CoA <=> trans-Hexadec-2-enoyl-CoA + H2O (R04738, EC 4.2.1.17). Catalysed by enoyl-CoA hydratase: 143451497; enoyl-CoA hydratase / long-chain 3-hydroxyacyl-CoA dehydrogenase: 143450153.
(3) (S)-3-Hydroxyhexadecanoyl-CoA <=> 3-Oxopalmitoyl-CoA. (S)-3-Hydroxyhexadecanoyl-CoA + NAD+ <=> 3-Oxopalmitoyl-CoA + NADH + H+ (R04737, EC 1.1.1.211, 1.1.1.35). Catalysed by 3-hydroxyacyl-CoA dehydrogenase: 143447912; enoyl-CoA hydratase / long-chain 3-hydroxyacyl-CoA dehydrogenase: 143450153.
(4) 3-Oxopalmitoyl-CoA <=> Tetradecanoyl-CoA + Acetyl-CoA. Tetradecanoyl-CoA + Acetyl-CoA <=> CoA + 3-Oxopalmitoyl-CoA (R03991, EC 2.3.1.16). Catalysed by acetyl-CoA acyltransferase 2: 143451717; acetyl-CoA acyltransferase: 143448308.
(5) Tetradecanoyl-CoA => trans-Tetradec-2-enoyl-CoA. Tetradecanoyl-CoA + FAD <=> trans-Tetradec-2-enoyl-CoA + FADH2 (R03990, EC 1.3.8.7, 1.3.8.8, 1.3.8.9). Catalysed by acyl-CoA dehydrogenase: 143468945; long-chain-acyl-CoA dehydrogenase: 143469564; very long chain acyl-CoA dehydrogenase: 143446328.
(6) trans-Tetradec-2-enoyl-CoA <=> (S)-3-Hydroxytetradecanoyl-CoA. (S)-3-Hydroxytetradecanoyl-CoA <=> trans-Tetradec-2-enoyl-CoA + H2O (R04740, EC 4.2.1.17). Catalysed by enoyl-CoA hydratase: 143451497; enoyl-CoA hydratase / long-chain 3-hydroxyacyl-CoA dehydrogenase: 143450153.
(7) (S)-3-Hydroxytetradecanoyl-CoA <=> 3-Oxotetradecanoyl-CoA. (S)-3-Hydroxytetradecanoyl-CoA + NAD+ <=> 3-Oxotetradecanoyl-CoA + NADH (R04739, EC 1.1.1.211, 1.1.1.35). Catalysed by 3-hydroxyacyl-CoA dehydrogenase: 143447912; enoyl-CoA hydratase / long-chain 3-hydroxyacyl-CoA dehydrogenase: 143450153.
(8) 3-Oxotetradecanoyl-CoA <=> Lauroyl-CoA + Acetyl-CoA. Lauroyl-CoA + Acetyl-CoA <=> CoA + 3-Oxotetradecanoyl-CoA (R03858, EC 2.3.1.16). Catalysed by acetyl-CoA acyltransferase 2: 143451717; acetyl-CoA acyltransferase: 143448308.
(9) Lauroyl-CoA => 2-trans-Dodecenoyl-CoA. Lauroyl-CoA + FAD <=> 2-trans-Dodecenoyl-CoA + FADH2 (R03857, EC 1.3.8.7, 1.3.8.8). Catalysed by acyl-CoA dehydrogenase: 143468945; long-chain-acyl-CoA dehydrogenase: 143469564.
(10) 2-trans-Dodecenoyl-CoA <=> (S)-3-Hydroxydodecanoyl-CoA. (S)-3-Hydroxydodecanoyl-CoA <=> 2-trans-Dodecenoyl-CoA + H2O (R04170, EC 4.2.1.17). Catalysed by enoyl-CoA hydratase: 143451497; enoyl-CoA hydratase / long-chain 3-hydroxyacyl-CoA dehydrogenase: 143450153.
(11) (S)-3-Hydroxydodecanoyl-CoA <=> 3-Oxododecanoyl-CoA. (S)-3-Hydroxydodecanoyl-CoA + NAD+ <=> 3-Oxododecanoyl-CoA + NADH + H+ (R04741, EC 1.1.1.211, 1.1.1.35). Catalysed by 3-hydroxyacyl-CoA dehydrogenase: 143447912; enoyl-CoA hydratase / long-chain 3-hydroxyacyl-CoA dehydrogenase: 143450153.
(12) 3-Oxododecanoyl-CoA <=> Decanoyl-CoA + Acetyl-CoA. Decanoyl-CoA + Acetyl-CoA <=> CoA + 3-Oxododecanoyl-CoA (R04742, EC 2.3.1.16). Catalysed by acetyl-CoA acyltransferase 2: 143451717; acetyl-CoA acyltransferase: 143448308.
(13) Decanoyl-CoA => trans-Dec-2-enoyl-CoA. Decanoyl-CoA + FAD <=> trans-Dec-2-enoyl-CoA + FADH2 (R04754, EC 1.3.8.7, 1.3.8.8). Catalysed by acyl-CoA dehydrogenase: 143468945; long-chain-acyl-CoA dehydrogenase: 143469564.
(14) trans-Dec-2-enoyl-CoA <=> (S)-Hydroxydecanoyl-CoA. (S)-Hydroxydecanoyl-CoA <=> trans-Dec-2-enoyl-CoA + H2O (R04744, EC 4.2.1.17). Catalysed by enoyl-CoA hydratase: 143451497; enoyl-CoA hydratase / long-chain 3-hydroxyacyl-CoA dehydrogenase: 143450153.
(15) (S)-Hydroxydecanoyl-CoA <=> 3-Oxodecanoyl-CoA. (S)-Hydroxydecanoyl-CoA + NAD+ <=> 3-Oxodecanoyl-CoA + NADH + H+ (R04743, EC 1.1.1.211, 1.1.1.35). Catalysed by 3-hydroxyacyl-CoA dehydrogenase: 143447912; enoyl-CoA hydratase / long-chain 3-hydroxyacyl-CoA dehydrogenase: 143450153.
(16) 3-Oxodecanoyl-CoA <=> Octanoyl-CoA + Acetyl-CoA. Octanoyl-CoA + Acetyl-CoA <=> CoA + 3-Oxodecanoyl-CoA (R03778, EC 2.3.1.16). Catalysed by acetyl-CoA acyltransferase 2: 143451717; acetyl-CoA acyltransferase: 143448308.
(17) Octanoyl-CoA => trans-Oct-2-enoyl-CoA. Octanoyl-CoA + FAD <=> trans-Oct-2-enoyl-CoA + FADH2 (R03777, EC 1.3.8.7, 1.3.8.8). Catalysed by acyl-CoA dehydrogenase: 143468945; long-chain-acyl-CoA dehydrogenase: 143469564.
(18) trans-Oct-2-enoyl-CoA <=> (S)-3-Hydroxyoctanoyl-CoA. (S)-3-Hydroxyoctanoyl-CoA <=> trans-Oct-2-enoyl-CoA + H2O (R04746, EC 4.2.1.17). Catalysed by enoyl-CoA hydratase: 143451497; enoyl-CoA hydratase / long-chain 3-hydroxyacyl-CoA dehydrogenase: 143450153.
(19) (S)-3-Hydroxyoctanoyl-CoA <=> 3-Oxooctanoyl-CoA. (S)-3-Hydroxyoctanoyl-CoA + NAD+ <=> 3-Oxooctanoyl-CoA + NADH + H+ (R04745, EC 1.1.1.211, 1.1.1.35). Catalysed by 3-hydroxyacyl-CoA dehydrogenase: 143447912; enoyl-CoA hydratase / long-chain 3-hydroxyacyl-CoA dehydrogenase: 143450153.
(20) 3-Oxooctanoyl-CoA <=> Hexanoyl-CoA + Acetyl-CoA. Hexanoyl-CoA + Acetyl-CoA <=> CoA + 3-Oxooctanoyl-CoA (R04747, EC 2.3.1.16). Catalysed by acetyl-CoA acyltransferase 2: 143451717; acetyl-CoA acyltransferase: 143448308.
(21) Hexanoyl-CoA => trans-Hex-2-enoyl-CoA. Hexanoyl-CoA + FAD <=> trans-Hex-2-enoyl-CoA + FADH2 (R04751, EC 1.3.8.1, 1.3.8.7, 1.3.8.8). Catalysed by butyryl-CoA dehydrogenase: 143465105; acyl-CoA dehydrogenase: 143468945; long-chain-acyl-CoA dehydrogenase: 143469564.
(22) trans-Hex-2-enoyl-CoA <=> (S)-Hydroxyhexanoyl-CoA. (S)-Hydroxyhexanoyl-CoA <=> trans-Hex-2-enoyl-CoA + H2O (R04749, EC 4.2.1.17). Catalysed by enoyl-CoA hydratase: 143451497; enoyl-CoA hydratase / long-chain 3-hydroxyacyl-CoA dehydrogenase: 143450153.
(23) (S)-Hydroxyhexanoyl-CoA <=> 3-Oxohexanoyl-CoA. (S)-Hydroxyhexanoyl-CoA + NAD+ <=> 3-Oxohexanoyl-CoA + NADH + H+ (R04748, EC 1.1.1.211, 1.1.1.35). Catalysed by 3-hydroxyacyl-CoA dehydrogenase: 143447912; enoyl-CoA hydratase / long-chain 3-hydroxyacyl-CoA dehydrogenase: 143450153.
(24) 3-Oxohexanoyl-CoA <=> Butanoyl-CoA + Acetyl-CoA. Acetyl-CoA + Butanoyl-CoA <=> CoA + 3-Oxohexanoyl-CoA (R01177, EC 2.3.1.16). Catalysed by acetyl-CoA acyltransferase 2: 143451717; acetyl-CoA acyltransferase: 143448308.
(25) Butanoyl-CoA <=> Crotonoyl-CoA. Butanoyl-CoA + FAD <=> FADH2 + Crotonoyl-CoA (R01175, EC 1.3.8.1, 1.3.8.7). Catalysed by butyryl-CoA dehydrogenase: 143465105; acyl-CoA dehydrogenase: 143468945.
(26) Crotonoyl-CoA <=> (S)-3-Hydroxybutanoyl-CoA. (S)-3-Hydroxybutanoyl-CoA <=> Crotonoyl-CoA + H2O (R03026, EC 4.2.1.17). Catalysed by enoyl-CoA hydratase: 143451497; enoyl-CoA hydratase / long-chain 3-hydroxyacyl-CoA dehydrogenase: 143450153.
(27) (S)-3-Hydroxybutanoyl-CoA <=> Acetoacetyl-CoA. (S)-3-Hydroxybutanoyl-CoA + NAD+ <=> Acetoacetyl-CoA + NADH + H+ (R01975, EC 1.1.1.35). Catalysed by 3-hydroxyacyl-CoA dehydrogenase: 143447912.
(28) Acetoacetyl-CoA <=> Acetyl-CoA. 2 Acetyl-CoA <=> CoA + Acetoacetyl-CoA (R00238, EC 2.3.1.16). Catalysed by acetyl-CoA acyltransferase 2: 143451717; acetyl-CoA acyltransferase: 143448308.

Reaction sequence 2 (genes listed for only part of it):
(1) (6Z,9Z,12Z,15Z,18Z,21Z)-Tetracosahexaenoyl-CoA => (2E,6Z,9Z,12Z,15Z,18Z,21Z)-Tetracosaheptaenoyl-CoA. Reaction R07934.
(2) (2E,6Z,9Z,12Z,15Z,18Z,21Z)-Tetracosaheptaenoyl-CoA => (3R,6Z,9Z,12Z,15Z,18Z,21Z)-3-Hydroxytetracosahexaenoyl-CoA. (3R,6Z,9Z,12Z,15Z,18Z,21Z)-3-Hydroxytetracosahexaenoyl-CoA <=> (2E,6Z,9Z,12Z,15Z,18Z,21Z)-Tetracosaheptaenoyl-CoA + H2O (R07935, EC 4.2.1.119). Catalysed by (3R)-3-hydroxyacyl-CoA dehydrogenase / 3a,7a,12a-trihydroxy-5b-cholest-24-enoyl-CoA hydratase / enoyl-CoA hydratase 2: 143460534.
(3) (3R,6Z,9Z,12Z,15Z,18Z,21Z)-3-Hydroxytetracosahexaenoyl-CoA => (6Z,9Z,12Z,15Z,18Z,21Z)-3-Oxotetracosahexaenoyl-CoA. (3R,6Z,9Z,12Z,15Z,18Z,21Z)-3-Hydroxytetracosahexaenoyl-CoA + NAD+ <=> (6Z,9Z,12Z,15Z,18Z,21Z)-3-Oxotetracosahexaenoyl-CoA + NADH + H+ (R07936, EC 1.1.1.-). Catalysed by (3R)-3-hydroxyacyl-CoA dehydrogenase / 3a,7a,12a-trihydroxy-5b-cholest-24-enoyl-CoA hydratase / enoyl-CoA hydratase 2: 143460534.
(4) (6Z,9Z,12Z,15Z,18Z,21Z)-3-Oxotetracosahexaenoyl-CoA => (4Z,7Z,10Z,13Z,16Z,19Z)-Docosahexaenoyl-CoA. (4Z,7Z,10Z,13Z,16Z,19Z)-Docosahexaenoyl-CoA + Acetyl-CoA <=> CoA + (6Z,9Z,12Z,15Z,18Z,21Z)-3-Oxotetracosahexaenoyl-CoA (R07937, EC 2.3.1.176). Catalysed by sterol carrier protein 2: 143460594.
(5) New starting compound: (6Z,9Z,12Z,15Z,18Z)-Tetracosapentaenoyl-CoA => (2E,6Z,9Z,12Z,15Z,18Z)-Tetracosahexaenoyl-CoA. Reaction R07950.
(6) (2E,6Z,9Z,12Z,15Z,18Z)-Tetracosahexaenoyl-CoA => (3R,6Z,9Z,12Z,15Z,18Z)-3-Hydroxytetracosapentaenoyl-CoA. (3R,6Z,9Z,12Z,15Z,18Z)-3-Hydroxytetracosapentaenoyl-CoA <=> (2E,6Z,9Z,12Z,15Z,18Z)-Tetracosahexaenoyl-CoA + H2O (R07951, EC 4.2.1.119). Catalysed by (3R)-3-hydroxyacyl-CoA dehydrogenase / 3a,7a,12a-trihydroxy-5b-cholest-24-enoyl-CoA hydratase / enoyl-CoA hydratase 2: 143460534.
(7) (3R,6Z,9Z,12Z,15Z,18Z)-3-Hydroxytetracosapentaenoyl-CoA => (6Z,9Z,12Z,15Z,18Z)-3-Oxotetracosapentaenoyl-CoA. (3R,6Z,9Z,12Z,15Z,18Z)-3-Hydroxytetracosapentaenoyl-CoA + NAD+ <=> (6Z,9Z,12Z,15Z,18Z)-3-Oxotetracosapentaenoyl-CoA + NADH + H+ (R07952, EC 1.1.1.-). Catalysed by (3R)-3-hydroxyacyl-CoA dehydrogenase / 3a,7a,12a-trihydroxy-5b-cholest-24-enoyl-CoA hydratase / enoyl-CoA hydratase 2: 143460534.
(8) (6Z,9Z,12Z,15Z,18Z)-3-Oxotetracosapentaenoyl-CoA => (4Z,7Z,10Z,13Z,16Z)-Docosapentaenoyl-CoA. (4Z,7Z,10Z,13Z,16Z)-Docosapentaenoyl-CoA + Acetyl-CoA <=> CoA + (6Z,9Z,12Z,15Z,18Z)-3-Oxotetracosapentaenoyl-CoA (R07953, EC 2.3.1.176). Catalysed by sterol carrier protein 2: 143460594.

Further reactions:
* Acetyl-[acyl-carrier protein] + Malonyl-[acyl-carrier protein] => Acetoacetyl-[acp]. Acetyl-[acyl-carrier protein] + Malonyl-[acyl-carrier protein] <=> Acetoacetyl-[acp] + CO2 + Acyl-carrier protein (R04355, EC 2.3.1.179). Catalysed by 3-oxoacyl-[acyl-carrier-protein] synthase II: 143468578.
* Butyryl-[acp] + Malonyl-[acyl-carrier protein] => 3-Oxohexanoyl-[acp]. Butyryl-[acp] + Malonyl-[acyl-carrier protein] <=> 3-Oxohexanoyl-[acp] + CO2 + Acyl-carrier protein (R04952, EC 2.3.1.179). Catalysed by 3-oxoacyl-[acyl-carrier-protein] synthase II: 143468578.
* Hexanoyl-[acp] + Malonyl-[acyl-carrier protein] => 3-Oxooctanoyl-[acp]. Hexanoyl-[acp] + Malonyl-[acyl-carrier protein] <=> 3-Oxooctanoyl-[acp] + CO2 + Acyl-carrier protein (R04957, EC 2.3.1.179). Catalysed by 3-oxoacyl-[acyl-carrier-protein] synthase II: 143468578.
* Octanoyl-[acp] + Malonyl-[acyl-carrier protein] => 3-Oxodecanoyl-[acp]. Octanoyl-[acp] + Malonyl-[acyl-carrier protein] <=> 3-Oxodecanoyl-[acp] + CO2 + Acyl-carrier protein (R04960, EC 2.3.1.179). Catalysed by 3-oxoacyl-[acyl-carrier-protein] synthase II: 143468578.
* Decanoyl-[acp] + Malonyl-[acyl-carrier protein] => 3-Oxododecanoyl-[acp]. Decanoyl-[acp] + Malonyl-[acyl-carrier protein] <=> 3-Oxododecanoyl-[acp] + CO2 + Acyl-carrier protein (R04963, EC 2.3.1.179). Catalysed by 3-oxoacyl-[acyl-carrier-protein] synthase II: 143468578.
* Dodecanoyl-[acyl-carrier protein] + Malonyl-[acyl-carrier protein] => 3-Oxotetradecanoyl-[acp]. Dodecanoyl-[acyl-carrier protein] + Malonyl-[acyl-carrier protein] <=> 3-Oxotetradecanoyl-[acp] + CO2 + Acyl-carrier protein (R04726, EC 2.3.1.179). Catalysed by 3-oxoacyl-[acyl-carrier-protein] synthase II: 143468578.
* Tetradecanoyl-[acp] + Malonyl-[acyl-carrier protein] => 3-Oxohexadecanoyl-[acp]. Tetradecanoyl-[acp] + Malonyl-[acyl-carrier protein] <=> 3-Oxohexadecanoyl-[acp] + CO2 + Acyl-carrier protein (R04968, EC 2.3.1.179). Catalysed by 3-oxoacyl-[acyl-carrier-protein] synthase II: 143468578.
* Acetyl-CoA => Malonyl-CoA. ATP + Acetyl-CoA + HCO3- <=> ADP + Orthophosphate + Malonyl-CoA (R00742, EC 6.4.1.2). Catalysed by acetyl-CoA carboxylase / biotin carboxylase 1: 143463535.
* Hexadecanoyl-[acp] => 3-Oxostearoyl-[acp]. Hexadecanoyl-[acp] + Malonyl-[acyl-carrier protein] <=> 3-Oxostearoyl-[acp] + Acyl-carrier protein + CO2 (R07762, EC 2.3.1.179). Catalysed by 3-oxoacyl-[acyl-carrier-protein] synthase II: 143468578.
* 3-Oxostearoyl-CoA => 3-Hydroxyoctadecanoyl-CoA. 3-Oxostearoyl-CoA + NADPH + H+ <=> 3-Hydroxyoctadecanoyl-CoA + NADP+ (R07759, EC 1.1.1.330). Catalysed by 17beta-estradiol 17-dehydrogenase / very-long-chain 3-oxoacyl-CoA reductase: 143445066, 143445068.
* (2E)-Octadecenoyl-CoA => Stearoyl-CoA. (2E)-Octadecenoyl-CoA + NADPH + H+ <=> Stearoyl-CoA + NADP+ (R07761, EC 1.3.1.93). Catalysed by very-long-chain enoyl-CoA reductase: 143458964.
* L-Palmitoylcarnitine => Palmitoyl-CoA. Palmitoyl-CoA + L-Carnitine <=> CoA + L-Palmitoylcarnitine (R01923, EC 2.3.1.21). Catalysed by carnitine O-palmitoyltransferase 2: 143464893.
* Malonate => Malonyl-CoA. ATP + Malonate + CoA <=> AMP + Diphosphate + Malonyl-CoA (R12300, EC 6.2.1.76, 6.2.1.-). Catalysed by malonyl-CoA/methylmalonyl-CoA synthetase: 143471125.

Other genes on the map:
* 143459050: elongation of very long chain fatty acids protein 7 [K10250; EC 2.3.1.199]
* 143468740: 17beta-estradiol 17-dehydrogenase / 3alpha(17beta)-hydroxysteroid dehydrogenase (NAD+) / 3-oxoacyl-[acyl-carrier protein] reductase alpha subunit [K13370; EC 1.1.1.62, 1.1.1.239]

The pathway described above: Fatty acid metabolism - Clavelina lepadiformis (light-bulb sea squirt)
KEGG pathway clep01212
Class: Pathway map

Modules complete in this genome:
* beta-Oxidation (M00087)
